Reactions with no subsystem in Escherichia coli (genome 562.59070) (part 4 of 4)
Subsystem of BiGGr 562_59070, a genome-scale metabolic model of Escherichia coli (genome 562.59070). It holds 578 reactions and 251 genes.

reaction | equation | compartment | EC | gene rule | PMID
__Ecoli_panGEMs__PLIPA1A181pp: Phospholipase A1 (phosphatidate, n-C18:1) (periplasm) | water + 1,2-dioctadec-11-enoyl-sn-glycerol 3-phosphate -> 2-octadec-11-enoyl-sn-glycerol 3-phosphate + oleate | periplasm | - | LKCBGMGM_04609 | -
__Ecoli_panGEMs__PLIPA2A181pp: Phospholipase A2 (phosphatidate, n-C18:1) (periplasm) | water + 1,2-dioctadec-11-enoyl-sn-glycerol 3-phosphate -> 1-octadec-11-enoyl-sn-glycerol 3-phosphate + hydron + oleate | periplasm | - | LKCBGMGM_04609 | -
__Ecoli_panGEMs__LPLIPAL1A181pp: Lysophospholipase L1 (2-acylglycerophosphotidate, n-C18:1) (periplasm) | 1-octadec-11-enoyl-sn-glycerol 3-phosphate + water -> sn-glycerol 3-phosphate(2-) + hydron + oleate | periplasm | - | LKCBGMGM_03518 | -
__Ecoli_panGEMs__PAPA181pp: Phosphatidate phosphatase (periplasmic, n-C18:1) | water + 1,2-dioctadec-11-enoyl-sn-glycerol 3-phosphate -> 1,2-di-[(11Z)-octadecenoyl]glycerol + hydrogenphosphate | periplasm | - | LKCBGMGM_02557 | -
__Ecoli_panGEMs__PLIPA1G181pp: Phospholipase A1 (phosphatidylglycerol, n-C18:1) (periplasm) | water + Phosphatidylglycerol (dioctadec-11-enoyl, n-C18:1) -> 2-Acyl-sn-glycero-3-phosphoglycerol (n-C18:1) + hydron + oleate | periplasm | - | LKCBGMGM_04609 | -
__Ecoli_panGEMs__PLIPA2G181pp: Phospholipase A2 (phosphatidylglycerol, n-C18:1) (periplasm) | water + Phosphatidylglycerol (dioctadec-11-enoyl, n-C18:1) -> 1-Acyl-sn-glycero-3-phosphoglycerol (n-C18:1) + hydron + oleate | periplasm | - | LKCBGMGM_04609 | -
__Ecoli_panGEMs__LPLIPAL1G181pp: Lysophospholipase L1 (2-acylglycerophosphoglycerol, n-C18:1) (periplasm) | 1-Acyl-sn-glycero-3-phosphoglycerol (n-C18:1) + water -> sn-glycero-3-phosphoglycerol(1-) + hydron + oleate | periplasm | - | LKCBGMGM_03518 | -
__Ecoli_panGEMs__CLPNS120pp: Cardiolipin synthase (periplasmic, n-C12:0) | 2 Phosphatidylglycerol (didodecanoyl, n-C12:0) <-> Cardiolipin (tetradodecanoyl, n-C12:0) + glycerol | periplasm | - | LKCBGMGM_03195 or LKCBGMGM_02655 | -
__Ecoli_panGEMs__CLPNH120pp: Cardiolipin hydrolase (periplasm, n-C12:0) | Cardiolipin (tetradodecanoyl, n-C12:0) + water -> hydron + 1,2-didodecanoyl-sn-glycerol 3-phosphate + Phosphatidylglycerol (didodecanoyl, n-C12:0) | periplasm | - | - | -
__Ecoli_panGEMs__PAPA120pp: Phosphatidate phosphatase (periplasmic, n-C12:0) | water + 1,2-didodecanoyl-sn-glycerol 3-phosphate -> 1,2-dilauroyl-sn-glycerol + hydrogenphosphate | periplasm | - | LKCBGMGM_02557 | -
__Ecoli_panGEMs__PLIPA2A120pp: Phospholipase A2 (phosphatidate, n-C12:0) (periplasm) | water + 1,2-didodecanoyl-sn-glycerol 3-phosphate -> 1-lauroyl-sn-glycerol 3-phosphate(2-) + dodecanoate + hydron | periplasm | - | LKCBGMGM_04609 | -
__Ecoli_panGEMs__PLIPA1A120pp: Phospholipase A1 (phosphatidate, n-C12:0) (periplasm) | water + 1,2-didodecanoyl-sn-glycerol 3-phosphate -> 2-dodecanoyl-sn-glycerol 3-phosphate + dodecanoate | periplasm | - | LKCBGMGM_04609 | -
__Ecoli_panGEMs__PLIPA1G120pp: Phospholipase A1 (phosphatidylglycerol, n-C12:0) (periplasm) | water + Phosphatidylglycerol (didodecanoyl, n-C12:0) -> 2-Acyl-sn-glycero-3-phosphoglycerol (n-C12:0) + dodecanoate + hydron | periplasm | - | LKCBGMGM_04609 | -
__Ecoli_panGEMs__PLIPA2G120pp: Phospholipase A2 (phosphatidylglycerol, n-C12:0) (periplasm) | water + Phosphatidylglycerol (didodecanoyl, n-C12:0) -> 1-Acyl-sn-glycero-3-phosphoglycerol (n-C12:0) + dodecanoate + hydron | periplasm | - | LKCBGMGM_04609 | -
__Ecoli_panGEMs__LPLIPAL1G120pp: Lysophospholipase L1 (2-acylglycerophosphoglycerol, n-C12:0) (periplasm) | 1-Acyl-sn-glycero-3-phosphoglycerol (n-C12:0) + water -> dodecanoate + sn-glycero-3-phosphoglycerol(1-) + hydron | periplasm | - | LKCBGMGM_03518 | -
__Ecoli_panGEMs__CLPNS160pp: Cardiolipin synthase (periplasmic, n-C16:0) | 2 Phosphatidylglycerol (dihexadecanoyl, n-C16:0) <-> Cardiolipin (tetrahexadecanoyl, n-C16:0) + glycerol | periplasm | - | LKCBGMGM_03195 or LKCBGMGM_02655 | -
__Ecoli_panGEMs__CLPNH160pp: Cardiolipin hydrolase (periplasm, n-C16:0) | Cardiolipin (tetrahexadecanoyl, n-C16:0) + water -> hydron + 1,2-dihexadecanoyl-sn-glycerol-3-phosphate(2-) + Phosphatidylglycerol (dihexadecanoyl, n-C16:0) | periplasm | - | - | -
__Ecoli_panGEMs__ALPATG160pp: Apolipoprotein N-acyltransferase (phosphatidylglycerol, periplasm) | Applipoprotein + Phosphatidylglycerol (dihexadecanoyl, n-C16:0) -> 2-Acyl-sn-glycero-3-phosphoglycerol (n-C16:0) + Lipoprotein | periplasm | - | LKCBGMGM_02066 and LKCBGMGM_03324 | -
__Ecoli_panGEMs__PLIPA2G160pp: Phospholipase A2 (phosphatidylglycerol, n-C16:0) (periplasm) | water + Phosphatidylglycerol (dihexadecanoyl, n-C16:0) -> 1-hexadecanoyl-sn-glycero-3-phospho-(1'-sn-glycerol)(1-) + hydron + hexadecanoate | periplasm | - | LKCBGMGM_04609 | -
__Ecoli_panGEMs__PLIPA1G160pp: Phospholipase A1 (phosphatidylglycerol, n-C16:0) (periplasm) | water + Phosphatidylglycerol (dihexadecanoyl, n-C16:0) -> 2-Acyl-sn-glycero-3-phosphoglycerol (n-C16:0) + hydron + hexadecanoate | periplasm | - | LKCBGMGM_04609 | -
__Ecoli_panGEMs__PLIPA1A160pp: Phospholipase A1 (phosphatidate, n-C16:0) (periplasm) | water + 1,2-dihexadecanoyl-sn-glycerol-3-phosphate(2-) -> 2-hexadecanoyl-sn-glycerol 3-phosphate + hexadecanoate | periplasm | - | LKCBGMGM_04609 | -
__Ecoli_panGEMs__CLPNS161pp: Cardiolipin synthase (periplasmic, n-C16:1) | 2 Phosphatidylglycerol (dihexadec-9-enoyl, n-C16:1) <-> Cardiolipin (tetrahexadec-9-enoyl, n-C16:1) + glycerol | periplasm | - | LKCBGMGM_02655 or LKCBGMGM_03195 | -
__Ecoli_panGEMs__CLPNH161pp: Cardiolipin hydrolase (periplasm, n-C16:1) | Cardiolipin (tetrahexadec-9-enoyl, n-C16:1) + water -> hydron + 1,2-dihexadec-9-enoyl-sn-glycerol 3-phosphate + Phosphatidylglycerol (dihexadec-9-enoyl, n-C16:1) | periplasm | - | - | -
__Ecoli_panGEMs__PAPA161pp: Phosphatidate phosphatase (periplasmic, n-C16:1) | water + 1,2-dihexadec-9-enoyl-sn-glycerol 3-phosphate -> 1,2-di-palmitoleoyl-2-sn-glycerol + hydrogenphosphate | periplasm | - | LKCBGMGM_02557 | -
__Ecoli_panGEMs__PLIPA2A161pp: Phospholipase A2 (phosphatidate, n-C16:1) (periplasm) | water + 1,2-dihexadec-9-enoyl-sn-glycerol 3-phosphate -> 1-hexadec-9-enoyl-sn-glycerol 3-phosphate + hydron + palmitoleate | periplasm | - | LKCBGMGM_04609 | -
__Ecoli_panGEMs__LPLIPAL1A161pp: Lysophospholipase L1 (2-acylglycerophosphotidate, n-C16:1) (periplasm) | 1-hexadec-9-enoyl-sn-glycerol 3-phosphate + water -> sn-glycerol 3-phosphate(2-) + hydron + palmitoleate | periplasm | - | LKCBGMGM_03518 | -
__Ecoli_panGEMs__PLIPA1A161pp: Phospholipase A1 (phosphatidate, n-C16:1) (periplasm) | water + 1,2-dihexadec-9-enoyl-sn-glycerol 3-phosphate -> 2-hexadec-9-enoyl-sn-glycerol 3-phosphate + palmitoleate | periplasm | - | LKCBGMGM_04609 | -
__Ecoli_panGEMs__PLIPA1G161pp: Phospholipase A1 (phosphatidylglycerol, n-C16:1) (periplasm) | water + Phosphatidylglycerol (dihexadec-9-enoyl, n-C16:1) -> 2-Acyl-sn-glycero-3-phosphoglycerol (n-C16:1) + hydron + palmitoleate | periplasm | - | LKCBGMGM_04609 | -
__Ecoli_panGEMs__PLIPA2G161pp: Phospholipase A2 (phosphatidylglycerol, n-C16:1) (periplasm) | water + Phosphatidylglycerol (dihexadec-9-enoyl, n-C16:1) -> 1-Acyl-sn-glycero-3-phosphoglycerol (n-C16:1) + hydron + palmitoleate | periplasm | - | LKCBGMGM_04609 | -
__Ecoli_panGEMs__LPLIPAL1G161pp: Lysophospholipase L1 (2-acylglycerophosphoglycerol, n-C16:1) (periplasm) | 1-Acyl-sn-glycero-3-phosphoglycerol (n-C16:1) + water -> sn-glycero-3-phosphoglycerol(1-) + hydron + palmitoleate | periplasm | - | LKCBGMGM_03518 | -
__Ecoli_panGEMs__CLPNS141pp: Cardiolipin synthase (periplasmic, n-C14:1) | 2 Phosphatidylglycerol (ditetradec-7-enoyl, n-C14:1) <-> Cardiolipin (tetratetradec-7-enoyl, n-C14:1) + glycerol | periplasm | - | LKCBGMGM_02655 or LKCBGMGM_03195 | -
__Ecoli_panGEMs__CLPNH141pp: Cardiolipin hydrolase (periplasm, n-C14:1) | Cardiolipin (tetratetradec-7-enoyl, n-C14:1) + water -> hydron + 1,2-ditetradec-7-enoyl-sn-glycerol 3-phosphate + Phosphatidylglycerol (ditetradec-7-enoyl, n-C14:1) | periplasm | - | - | -
__Ecoli_panGEMs__PAPA141pp: Phosphatidate phosphatase (periplasmic, n-C14:1) | water + 1,2-ditetradec-7-enoyl-sn-glycerol 3-phosphate -> 1,2-di-(7Z-tetradecenoyl)-sn-glycerol + hydrogenphosphate | periplasm | - | LKCBGMGM_02557 | -
__Ecoli_panGEMs__PLIPA2A141pp: Phospholipase A2 (phosphatidate, n-C14:1) (periplasm) | water + 1,2-ditetradec-7-enoyl-sn-glycerol 3-phosphate -> 1-tetradec-7-enoyl-sn-glycerol 3-phosphate + hydron + myristoleate | periplasm | - | LKCBGMGM_04609 | -
__Ecoli_panGEMs__LPLIPAL1A141pp: Lysophospholipase L1 (2-acylglycerophosphotidate, n-C14:1) (periplasm) | 1-tetradec-7-enoyl-sn-glycerol 3-phosphate + water -> sn-glycerol 3-phosphate(2-) + hydron + myristoleate | periplasm | - | LKCBGMGM_03518 | -
__Ecoli_panGEMs__PLIPA1A141pp: Phospholipase A1 (phosphatidate, n-C14:1) (periplasm) | water + 1,2-ditetradec-7-enoyl-sn-glycerol 3-phosphate -> 2-tetradec-7-enoyl-sn-glycerol 3-phosphate + myristoleate | periplasm | - | LKCBGMGM_04609 | -
__Ecoli_panGEMs__PLIPA1G141pp: Phospholipase A1 (phosphatidylglycerol, n-C14:1) (periplasm) | water + Phosphatidylglycerol (ditetradec-7-enoyl, n-C14:1) -> 2-Acyl-sn-glycero-3-phosphoglycerol (n-C14:1) + hydron + myristoleate | periplasm | - | LKCBGMGM_04609 | -
__Ecoli_panGEMs__PLIPA2G141pp: Phospholipase A2 (phosphatidylglycerol, n-C14:1) (periplasm) | water + Phosphatidylglycerol (ditetradec-7-enoyl, n-C14:1) -> 1-Acyl-sn-glycero-3-phosphoglycerol (n-C14:1) + hydron + myristoleate | periplasm | - | LKCBGMGM_04609 | -
__Ecoli_panGEMs__LPLIPAL1G141pp: Lysophospholipase L1 (2-acylglycerophosphoglycerol, n-C14:1) (periplasm) | 1-Acyl-sn-glycero-3-phosphoglycerol (n-C14:1) + water -> sn-glycero-3-phosphoglycerol(1-) + hydron + myristoleate | periplasm | - | LKCBGMGM_03518 | -
__Ecoli_panGEMs__PGPP141pp: Phosphatidylglycerol phosphate phosphatase (periplasm, n-C14:1) | water + Phosphatidylglycerophosphate (ditetradec-7-enoyl, n-C14:1) -> Phosphatidylglycerol (ditetradec-7-enoyl, n-C14:1) + hydrogenphosphate | periplasm | - | LKCBGMGM_03597 or LKCBGMGM_02557 | -
__Ecoli_panGEMs__PGPP160pp: Phosphatidylglycerol phosphate phosphatase (periplasm, n-C16:0) | water + Phosphatidylglycerophosphate (dihexadecanoyl, n-C16:0) -> Phosphatidylglycerol (dihexadecanoyl, n-C16:0) + hydrogenphosphate | periplasm | - | LKCBGMGM_03597 or LKCBGMGM_02557 | -
__Ecoli_panGEMs__PGPP180pp: Phosphatidylglycerol phosphate phosphatase (periplasm, n-C18:0) | water + Phosphatidylglycerophosphate (dioctadecanoyl, n-C18:0) -> Phosphatidylglycerol (dioctadecanoyl, n-C18:0) + hydrogenphosphate | periplasm | - | LKCBGMGM_03597 or LKCBGMGM_02557 | -
__Ecoli_panGEMs__LPLIPAL2A141: Lysophospholipase L2 (2-acylglycerophosphotidate, n-C14:1) | 2-tetradec-7-enoyl-sn-glycerol 3-phosphate + water -> sn-glycerol 3-phosphate(2-) + 2 hydron + myristoleate | cytosol | - | LKCBGMGM_04605 | -
__Ecoli_panGEMs__PGSA160: Phosphatidylglycerol synthase (n-C16:0) | CDP-dipalmitoyl-sn-glycerol(2-) + sn-glycerol 3-phosphate(2-) -> cytidine 5'-monophosphate(2-) + hydron + Phosphatidylglycerophosphate (dihexadecanoyl, n-C16:0) | cytosol | - | LKCBGMGM_01819 | -
__Ecoli_panGEMs__PGPP160: Phosphatidylglycerol phosphate phosphatase (n-C16:0) | water + Phosphatidylglycerophosphate (dihexadecanoyl, n-C16:0) -> Phosphatidylglycerol (dihexadecanoyl, n-C16:0) + hydrogenphosphate | cytosol | - | LKCBGMGM_03597 or LKCBGMGM_02557 | -
__Ecoli_panGEMs__MCTP1App: Murein crosslinking transpeptidase 1A:(A2pm->D-ala) (periplasm) | Two linked disacharide pentapeptide murein units (uncrosslinked, middle of chain) -> D-alanine + Two disacharide linked murein units, pentapeptide crosslinked tetrapeptide (A2pm->D-ala) (middle of chain) | periplasm | - | (LKCBGMGM_03346 and LKCBGMGM_03964 and LKCBGMGM_00333) or (LKCBGMGM_03346 and LKCBGMGM_03964 and LKCBGMGM_03901) | -
__Ecoli_panGEMs__MDDCP1pp: Murein D,D-carboxypeptidase (murein5px4p) (periplasm) | water + Two disacharide linked murein units, pentapeptide crosslinked tetrapeptide (A2pm->D-ala) (middle of chain) -> D-alanine + Two disacharide linked murein units, tetrapeptide corsslinked tetrapeptide (A2pm->D-ala) (middle of chain) | periplasm | - | LKCBGMGM_03349 or LKCBGMGM_00527 or LKCBGMGM_03143 or LKCBGMGM_01739 or LKCBGMGM_03639 or LKCBGMGM_01350 | -
__Ecoli_panGEMs__MDDEP1pp: Murein D,D-endopeptidase (murein4px4p) (periplasm) | water + Two disacharide linked murein units, tetrapeptide corsslinked tetrapeptide (A2pm->D-ala) (middle of chain) -> Two linked disacharide tetrapeptide murein units (uncrosslinked, middle of chain) | periplasm | - | LKCBGMGM_00527 or LKCBGMGM_01437 or LKCBGMGM_01617 or LKCBGMGM_02089 or LKCBGMGM_01872 or LKCBGMGM_01576 or LKCBGMGM_03639 | -
__Ecoli_panGEMs__MLTGY1pp: Murein lytic transglycosylase (murein4p4p) (periplasm) | Two linked disacharide tetrapeptide murein units (uncrosslinked, middle of chain) -> 2 N-Acetyl-D-glucosamine(anhydrous)N-Acetylmuramyl-tetrapeptide | periplasm | - | LKCBGMGM_00828 or LKCBGMGM_04055 or LKCBGMGM_00991 or LKCBGMGM_01113 or LKCBGMGM_02712 or LKCBGMGM_01225 or LKCBGMGM_03839 or LKCBGMGM_02786 | -
__Ecoli_panGEMs__AGM4PApp: N-Acetyl-D-glucosamine(anhydrous)N-Acetylmuramyl-tetrapeptide amidase (periplasm) | N-Acetyl-D-glucosamine(anhydrous)N-Acetylmuramyl-tetrapeptide + water -> L-alanine-D-glutamate-meso-2,6-diaminoheptanedioate-D-alanine + N-Acetyl-D-glucosamine(anhydrous)N-Acetylmuramic acid | periplasm | - | LKCBGMGM_00987 or LKCBGMGM_04245 or LKCBGMGM_01345 or LKCBGMGM_03073 | -
__Ecoli_panGEMs__4PCPpp: Tetrapeptide L,D-carboxypeptidase (periplasm) | L-alanine-D-glutamate-meso-2,6-diaminoheptanedioate-D-alanine + water -> L-alanine-D-glutamate-meso-2,6-diaminoheptanedioate + D-alanine | periplasm | - | LKCBGMGM_01576 | -
__Ecoli_panGEMs__AGM4PCPpp: N-Acetyl-D-glucosamine(anhydrous)N-Acetylmuramyl-tetrapeptide L,D-carboxypeptidase (periplasmic) | N-Acetyl-D-glucosamine(anhydrous)N-Acetylmuramyl-tetrapeptide + water -> D-alanine + N-Acetyl-D-glucosamine(anhydrous)N-Acetylmuramyl-tripeptide | periplasm | - | LKCBGMGM_01576 | -
__Ecoli_panGEMs__AGM3PApp: N-Acetyl-D-glucosamine(anhydrous)N-Acetylmuramyl-tripeptide amidase (periplasm) | N-Acetyl-D-glucosamine(anhydrous)N-Acetylmuramyl-tripeptide + water -> L-alanine-D-glutamate-meso-2,6-diaminoheptanedioate + N-Acetyl-D-glucosamine(anhydrous)N-Acetylmuramic acid | periplasm | - | LKCBGMGM_04245 or LKCBGMGM_01345 or LKCBGMGM_00987 or LKCBGMGM_03073 | -
__Ecoli_panGEMs__MLDCP1Bpp: Murein L,D-carboxypeptidase (murein4p4p) (periplasm) | water + Two linked disacharide tetrapeptide murein units (uncrosslinked, middle of chain) -> D-alanine + Two linked disacharide tetrapeptide and tripeptide murein units (uncrosslinked, middle of chain) | periplasm | - | LKCBGMGM_03015 or LKCBGMGM_01747 or LKCBGMGM_02770 or LKCBGMGM_02065 or LKCBGMGM_03164 | -
__Ecoli_panGEMs__MLDCP2Bpp: Murein L,D-carboxypeptidase (murein4p3p) (periplasm) | water + Two linked disacharide tetrapeptide and tripeptide murein units (uncrosslinked, middle of chain) -> D-alanine + Two linked disacharide tripeptide murein units (uncrosslinked, middle of chain) | periplasm | - | LKCBGMGM_02770 or LKCBGMGM_03164 or LKCBGMGM_01747 or LKCBGMGM_02065 or LKCBGMGM_03015 | -
__Ecoli_panGEMs__MLTGY3pp: Murein lytic transglycosylase (murein3p3p) (periplasm) | Two linked disacharide tripeptide murein units (uncrosslinked, middle of chain) -> 2 N-Acetyl-D-glucosamine(anhydrous)N-Acetylmuramyl-tripeptide | periplasm | - | LKCBGMGM_04055 or LKCBGMGM_00991 or LKCBGMGM_01113 or LKCBGMGM_02712 or LKCBGMGM_00828 or LKCBGMGM_01225 or LKCBGMGM_03839 or LKCBGMGM_02786 | -
__Ecoli_panGEMs__MLTGY2pp: Murein lytic transglycosylase (murein4p3p) (periplasm) | Two linked disacharide tetrapeptide and tripeptide murein units (uncrosslinked, middle of chain) -> N-Acetyl-D-glucosamine(anhydrous)N-Acetylmuramyl-tripeptide + N-Acetyl-D-glucosamine(anhydrous)N-Acetylmuramyl-tetrapeptide | periplasm | - | LKCBGMGM_00828 or LKCBGMGM_04055 or LKCBGMGM_00991 or LKCBGMGM_01113 or LKCBGMGM_02712 or LKCBGMGM_01225 or LKCBGMGM_03839 or LKCBGMGM_02786 | -
__Ecoli_panGEMs__MLDCP1App: Murein L,D-carboxypeptidase (murein5px4p) (periplasm) | water + Two disacharide linked murein units, pentapeptide crosslinked tetrapeptide (A2pm->D-ala) (middle of chain) -> D-alanyl-D-alanine zwitterion + Two disacharide linked murein units, tripeptide crosslinked tetrapeptide (A2pm->D-ala) (middle of chain) | periplasm | - | LKCBGMGM_03015 or LKCBGMGM_01747 or LKCBGMGM_02770 or LKCBGMGM_02065 or LKCBGMGM_03164 | -
__Ecoli_panGEMs__MDDEP2pp: Murein D,D-endopeptidase (murein3px4p) (periplasm) | water + Two disacharide linked murein units, tripeptide crosslinked tetrapeptide (A2pm->D-ala) (middle of chain) -> Two linked disacharide tetrapeptide and tripeptide murein units (uncrosslinked, middle of chain) | periplasm | - | LKCBGMGM_00527 or LKCBGMGM_01437 or LKCBGMGM_01617 or LKCBGMGM_02089 or LKCBGMGM_01872 or LKCBGMGM_01576 or LKCBGMGM_03639 | -
__Ecoli_panGEMs__MDDEP3pp: Murein D,D-endopeptidase (murein5px4p) (periplasm) | water + Two disacharide linked murein units, pentapeptide crosslinked tetrapeptide (A2pm->D-ala) (middle of chain) -> Two linked disacharide pentapeptide and tetrapeptide murein units (uncrosslinked, middle of chain) | periplasm | - | LKCBGMGM_00527 or LKCBGMGM_01437 or LKCBGMGM_01617 or LKCBGMGM_01576 or LKCBGMGM_03639 or LKCBGMGM_02089 or LKCBGMGM_01872 | -
__Ecoli_panGEMs__MDDCP4pp: Murein D,D-carboxypeptidase (murein5p4p) (periplasm) | water + Two linked disacharide pentapeptide and tetrapeptide murein units (uncrosslinked, middle of chain) -> D-alanine + Two linked disacharide tetrapeptide murein units (uncrosslinked, middle of chain) | periplasm | - | LKCBGMGM_03349 or LKCBGMGM_00527 or LKCBGMGM_03143 or LKCBGMGM_01739 or LKCBGMGM_01350 or LKCBGMGM_03639 | -
__Ecoli_panGEMs__MCTP2App: Murein crosslinking transpeptidase 1A:(A2pm->D-ala) (periplasm) | Three linked disacharide pentapeptide murein units (uncrosslinked, middle of chain) -> 2 D-alanine + Three disacharide linked murein units (pentapeptide crosslinked tetrapeptide (A2pm->D-ala) tetrapeptide corsslinked tetrapeptide (A2pm->D-ala)) (middle of chain) | periplasm | - | (LKCBGMGM_03346 and LKCBGMGM_03964 and LKCBGMGM_00333) or (LKCBGMGM_03346 and LKCBGMGM_03964 and LKCBGMGM_03901) | -
__Ecoli_panGEMs__MDDCP2pp: Murein D,D-carboxypeptidase (murein5px4px4p) (periplasm) | water + Three disacharide linked murein units (pentapeptide crosslinked tetrapeptide (A2pm->D-ala) tetrapeptide corsslinked tetrapeptide (A2pm->D-ala)) (middle of chain) -> D-alanine + Three disacharide linked murein units (tetrapeptide crosslinked tetrapeptide (A2pm->D-ala) & tetrapeptide corsslinked tetrapeptide (A2pm->D-ala)) (middle of chain) | periplasm | - | LKCBGMGM_03349 or LKCBGMGM_00527 or LKCBGMGM_03143 or LKCBGMGM_01739 or LKCBGMGM_01350 or LKCBGMGM_03639 | -
__Ecoli_panGEMs__MDDEP4pp: Murein D,D-endopeptidase (murein4px4px4p) (periplasm) | water + Three disacharide linked murein units (tetrapeptide crosslinked tetrapeptide (A2pm->D-ala) & tetrapeptide corsslinked tetrapeptide (A2pm->D-ala)) (middle of chain) -> Three disacharide linked murein units (tetrapeptide crosslinked tetrapeptide (A2pm->D-ala), one uncrosslinked tetrapaptide) (middle of chain) | periplasm | - | LKCBGMGM_00527 or LKCBGMGM_01437 or LKCBGMGM_01617 or LKCBGMGM_03639 or LKCBGMGM_01576 or LKCBGMGM_02089 or LKCBGMGM_01872 | -
__Ecoli_panGEMs__MLTGY4pp: Murein lytic transglycosylase (murein4px4p4p) (periplasm) | Three disacharide linked murein units (tetrapeptide crosslinked tetrapeptide (A2pm->D-ala), one uncrosslinked tetrapaptide) (middle of chain) -> N-Acetyl-D-glucosamine(anhydrous)N-Acetylmuramyl-tetrapeptide + Two disacharide linked murein units, tetrapeptide corsslinked tetrapeptide (A2pm->D-ala) (middle of chain) | periplasm | - | LKCBGMGM_04055 or LKCBGMGM_00991 or LKCBGMGM_01113 or LKCBGMGM_02712 or LKCBGMGM_00828 or LKCBGMGM_01225 or LKCBGMGM_03839 or LKCBGMGM_02786 | -
__Ecoli_panGEMs__MCTP1Bpp: Murein crosslinking transpeptidase 1B:(A2pm->A2pm) (periplasm) | Two linked disacharide pentapeptide murein units (uncrosslinked, middle of chain) -> D-alanyl-D-alanine zwitterion + Two disacharide linked murein units, pentapeptide corsslinked tripeptide (A2pm->A2pm) (middle of chain) | periplasm | - | LKCBGMGM_02065 or LKCBGMGM_03015 | -
__Ecoli_panGEMs__MLDCP3App: Murein L,D-carboxypeptidase (murein5px3p) (periplasm) | water + Two disacharide linked murein units, pentapeptide corsslinked tripeptide (A2pm->A2pm) (middle of chain) -> D-alanyl-D-alanine zwitterion + Two disacharide linked murein units, tripeptide crosslinked tripeptide (A2pm->A2pm) (middle of chain) | periplasm | - | LKCBGMGM_03015 or LKCBGMGM_01747 or LKCBGMGM_02770 or LKCBGMGM_02065 or LKCBGMGM_03164 | -
__Ecoli_panGEMs__MLDEP1pp: Murein L,D-endopeptidase (murein3px3p) (periplasm) | water + Two disacharide linked murein units, tripeptide crosslinked tripeptide (A2pm->A2pm) (middle of chain) -> Two linked disacharide tripeptide murein units (uncrosslinked, middle of chain) | periplasm | - | LKCBGMGM_01437 | -
__Ecoli_panGEMs__MLDEP2pp: Murein L,D-endopeptidase (murein5px3p) (periplasm) | water + Two disacharide linked murein units, pentapeptide corsslinked tripeptide (A2pm->A2pm) (middle of chain) -> Two linked disacharide pentapeptide and tripeptide murein units (uncrosslinked, middle of chain) | periplasm | - | LKCBGMGM_01437 | -
__Ecoli_panGEMs__MDDCP5pp: Murein D,D-carboxypeptidase (murein5p3p) (periplasm) | water + Two linked disacharide pentapeptide and tripeptide murein units (uncrosslinked, middle of chain) -> D-alanine + Two linked disacharide tetrapeptide and tripeptide murein units (uncrosslinked, middle of chain) | periplasm | - | LKCBGMGM_03349 or LKCBGMGM_00527 or LKCBGMGM_03143 or LKCBGMGM_01739 or LKCBGMGM_01350 or LKCBGMGM_03639 | -
__Ecoli_panGEMs__DSBCGT: DsbC:glutathione thiotransferase | Protein disulfide isomerase II (oxidized) + 2 glutathionate(1-) -> Protein disulfide isomerase II (reduced) + glutathione disulfide(2-) | periplasm | - | LKCBGMGM_00900 | -
__Ecoli_panGEMs__DSBGGT: DsbG:glutathione thiotransferase | Periplasmic disulfide isomerase/thiol-disulphide oxidase (oxidized) + 2 glutathionate(1-) -> Periplasmic disulfide isomerase/thiol-disulphide oxidase (reduced) + glutathione disulfide(2-) | periplasm | - | LKCBGMGM_03376 | -
__Ecoli_panGEMs__PLIPA2E141pp: Phospholipase A2 (phosphatidylethanolamine, n-C14:1) (periplasm) | water + Phosphatidylethanolamine (ditetradec-7-enoyl, n-C14:1) -> 1-Acyl-sn-glycero-3-phosphoethanolamine (n-C14:1) + hydron + myristoleate | periplasm | - | LKCBGMGM_04609 | -
__Ecoli_panGEMs__LPLIPAL1E141pp: Lysophospholipase L1 (2-acylglycerophosphoethanolamine, n-C14:1) (periplasm) | 1-Acyl-sn-glycero-3-phosphoethanolamine (n-C14:1) + water -> glycerophosphatidylethanolamine + hydron + myristoleate | periplasm | - | LKCBGMGM_03518 | -
__Ecoli_panGEMs__PLIPA2E181pp: Phospholipase A2 (phosphatidylethanolamine, n-C18:1) (periplasm) | water + Phosphatidylethanolamine (dioctadec-11-enoyl, n-C18:1) -> 1-Acyl-sn-glycero-3-phosphoethanolamine (n-C18:1) + hydron + oleate | periplasm | - | LKCBGMGM_04609 | -
__Ecoli_panGEMs__LPLIPAL1E181pp: Lysophospholipase L1 (2-acylglycerophosphoethanolamine, n-C18:1) (periplasm) | 1-Acyl-sn-glycero-3-phosphoethanolamine (n-C18:1) + water -> glycerophosphatidylethanolamine + hydron + oleate | periplasm | - | LKCBGMGM_03518 | -
__Ecoli_panGEMs__PLIPA2E140pp: Phospholipase A2 (phosphatidylethanolamine, n-C14:0) (periplasm) | water + Phosphatidylethanolamine (ditetradecanoyl, n-C14:0) -> 1-myristoyl-sn-glycero-3-phosphoethanolamine zwitterion + hydron + tetradecanoate | periplasm | - | LKCBGMGM_04609 | -
__Ecoli_panGEMs__MDDCP3pp: Murein D,D-carboxypeptidase (murein5p5p) (periplasm) | water + Two linked disacharide pentapeptide murein units (uncrosslinked, middle of chain) -> D-alanine + Two linked disacharide pentapeptide and tetrapeptide murein units (uncrosslinked, middle of chain) | periplasm | - | LKCBGMGM_03349 or LKCBGMGM_00527 or LKCBGMGM_03143 or LKCBGMGM_01739 or LKCBGMGM_01350 or LKCBGMGM_03639 | -
__Ecoli_panGEMs__AGM4PH: N-Acetyl-D-glucosamine(anhydrous)N-Acetylmuramyl-tetrapeptide beta -1,4-N-acetylglucosaminidase | N-Acetyl-D-glucosamine(anhydrous)N-Acetylmuramyl-tetrapeptide + water -> N-acetyl-D-glucosamine + 1,6-anhydrous-N-Acetylmuramyl-tetrapeptide | cytosol | - | LKCBGMGM_02776 | -
__Ecoli_panGEMs__AM4PCP: Anhydrous-N-Acetylmuramyl-tetrapeptide L,D-carboxypeptidase | 1,6-anhydrous-N-Acetylmuramyl-tetrapeptide + water -> D-alanine + 1,6-anhydrous-N-Acetylmuramyl-tripeptide | cytosol | - | LKCBGMGM_02713 | -
__Ecoli_panGEMs__AM4PA: Anhydrous-N-Acetylmuramyl-tetrapeptide amidase | 1,6-anhydrous-N-Acetylmuramyl-tetrapeptide + water -> L-alanine-D-glutamate-meso-2,6-diaminoheptanedioate-D-alanine + 1,6-anhydro-N-acetyl-beta-muramate | cytosol | - | LKCBGMGM_03940 | -
__Ecoli_panGEMs__MLDCP2App: Murein L,D-carboxypeptidase (murein5p5p) (periplasm) | water + Two linked disacharide pentapeptide murein units (uncrosslinked, middle of chain) -> D-alanyl-D-alanine zwitterion + Two linked disacharide pentapeptide and tripeptide murein units (uncrosslinked, middle of chain) | periplasm | - | LKCBGMGM_02770 or LKCBGMGM_02065 or LKCBGMGM_03164 or LKCBGMGM_03015 or LKCBGMGM_01747 | -
__Ecoli_panGEMs__PGPP120pp: Phosphatidylglycerol phosphate phosphatase (periplasm, n-C14:0) | water + Phosphatidylglycerophosphate (didodecanoyl, n-C12:0) -> Phosphatidylglycerol (didodecanoyl, n-C12:0) + hydrogenphosphate | periplasm | - | LKCBGMGM_03597 or LKCBGMGM_02557 | -
__Ecoli_panGEMs__PGPP181pp: Phosphatidylglycerol phosphate phosphatase (periplasm, n-C18:1) | water + Phosphatidylglycerophosphate (dioctadec-11-enoyl, n-C18:1) -> Phosphatidylglycerol (dioctadec-11-enoyl, n-C18:1) + hydrogenphosphate | periplasm | - | LKCBGMGM_03597 or LKCBGMGM_02557 | -
__Ecoli_panGEMs__LPLIPAL2G140: Lysophospholipase L2 (2-acylglycerophosphoglycerol, n-C14:0) | 2-Acyl-sn-glycero-3-phosphoglycerol (n-C14:0) + water -> sn-glycero-3-phosphoglycerol(1-) + hydron + tetradecanoate | cytosol | - | LKCBGMGM_04605 | -
__Ecoli_panGEMs__LPLIPAL2G160: Lysophospholipase L2 (2-acylglycerophosphoglycerol, n-C16:0) | 2-Acyl-sn-glycero-3-phosphoglycerol (n-C16:0) + water -> sn-glycero-3-phosphoglycerol(1-) + hydron + hexadecanoate | cytosol | - | LKCBGMGM_04605 | -
__Ecoli_panGEMs__LPLIPAL2G120: Lysophospholipase L2 (2-acylglycerophosphoglycerol, n-C12:0) | 2-Acyl-sn-glycero-3-phosphoglycerol (n-C12:0) + water -> dodecanoate + sn-glycero-3-phosphoglycerol(1-) + hydron | cytosol | - | LKCBGMGM_04605 | -
__Ecoli_panGEMs__PETNT161pp: Phosphoethanolamine transferase (c-C16:1) | (Kdo)2-lipid A(6-) (E. coli) + Phosphatidylethanolamine (dihexadec-9enoyl, n-C16:1) -> 1,2-di-palmitoleoyl-2-sn-glycerol + Phosphoethanolamine KDO(2)-lipid (A) | periplasm | - | LKCBGMGM_00171 | -
__Ecoli_panGEMs__PSSA160: Phosphatidylserine syntase (n-C16:0) | CDP-dipalmitoyl-sn-glycerol(2-) + L-serine -> cytidine 5'-monophosphate(2-) + hydron + Phosphatidylserine (dihexadecanoyl, n-C16:0) | cytosol | - | LKCBGMGM_01197 | -
__Ecoli_panGEMs__PGPP161pp: Phosphatidylglycerol phosphate phosphatase (periplasm, n-C16:1) | water + Phosphatidylglycerophosphate (dihexadec-9-enoyl, n-C16:1) -> Phosphatidylglycerol (dihexadec-9-enoyl, n-C16:1) + hydrogenphosphate | periplasm | - | LKCBGMGM_03597 or LKCBGMGM_02557 | -
__Ecoli_panGEMs__PLIPA1E141pp: Phospholipase A1 (phosphatidylethanolamine, n-C14:1) (periplasm) | water + Phosphatidylethanolamine (ditetradec-7-enoyl, n-C14:1) -> 2-Acyl-sn-glycero-3-phosphoethanolamine (n-C14:1) + hydron + myristoleate | periplasm | - | LKCBGMGM_04609 | -
__Ecoli_panGEMs__LPLIPAL2E120: Lysophospholipase L2 (2-acylglycerophosphoethanolamine, n-C12:0) | 2-Acyl-sn-glycero-3-phosphoethanolamine (n-C12:0) + water -> dodecanoate + glycerophosphatidylethanolamine + hydron | cytosol | - | LKCBGMGM_04605 | -
__Ecoli_panGEMs__PLIPA2E120pp: Phospholipase A2 (phosphatidylethanolamine, n-C12:0) (periplasm) | water + Phosphatidylethanolamine (didodecanoyl, n-C12:0) -> PE(12:0/0:0) + dodecanoate + hydron | periplasm | - | LKCBGMGM_04609 | -
__Ecoli_panGEMs__LPLIPAL2A120: Lysophospholipase L2 (2-acylglycerophosphotidate, n-C12:0) | 2-dodecanoyl-sn-glycerol 3-phosphate + water -> dodecanoate + sn-glycerol 3-phosphate(2-) + 2 hydron | cytosol | - | LKCBGMGM_04605 | -
__Ecoli_panGEMs__PLIPA2E161pp: Phospholipase A2 (phosphatidylethanolamine, n-C16:1) (periplasm) | water + Phosphatidylethanolamine (dihexadec-9enoyl, n-C16:1) -> 1-Acyl-sn-glycero-3-phosphoethanolamine (n-C16:1) + hydron + palmitoleate | periplasm | - | LKCBGMGM_04609 | -
__Ecoli_panGEMs__LPLIPAL1E161pp: Lysophospholipase L1 (2-acylglycerophosphoethanolamine, n-C16:1) (periplasm) | 1-Acyl-sn-glycero-3-phosphoethanolamine (n-C16:1) + water -> glycerophosphatidylethanolamine + hydron + palmitoleate | periplasm | - | LKCBGMGM_03518 | -
__Ecoli_panGEMs__LPLIPAL2A140: Lysophospholipase L2 (2-acylglycerophosphotidate, n-C14:0) | 2-tetradecanoyl-sn-glycerol 3-phosphate + water -> sn-glycerol 3-phosphate(2-) + 2 hydron + tetradecanoate | cytosol | - | LKCBGMGM_04605 | -
__Ecoli_panGEMs__LPLIPAL2A160: Lysophospholipase L2 (2-acylglycerophosphotidate, n-C16:0) | 2-hexadecanoyl-sn-glycerol 3-phosphate + water -> sn-glycerol 3-phosphate(2-) + 2 hydron + hexadecanoate | cytosol | - | LKCBGMGM_04605 | -
__Ecoli_panGEMs__LPLIPAL2A161: Lysophospholipase L2 (2-acylglycerophosphotidate, n-C16:1) | 2-hexadec-9-enoyl-sn-glycerol 3-phosphate + water -> sn-glycerol 3-phosphate(2-) + 2 hydron + palmitoleate | cytosol | - | LKCBGMGM_04605 | -
__Ecoli_panGEMs__LPLIPAL2A180: Lysophospholipase L2 (2-acylglycerophosphotidate, n-C18:0) | 2-octadecanoyl-sn-glycerol 3-phosphate + water -> sn-glycerol 3-phosphate(2-) + 2 hydron + octadecanoate | cytosol | - | LKCBGMGM_04605 | -
__Ecoli_panGEMs__LPLIPAL2A181: Lysophospholipase L2 (2-acylglycerophosphotidate, n-C18:1) | 2-octadec-11-enoyl-sn-glycerol 3-phosphate + water -> sn-glycerol 3-phosphate(2-) + 2 hydron + oleate | cytosol | - | LKCBGMGM_04605 | -
__Ecoli_panGEMs__CPMPS: Cyclic pyranopterin monophosphate synthase | GTP(4-) + water -> Cyclic pyranopterin monophosphate + diphosphate(3-) | cytosol | - | LKCBGMGM_03203 and LKCBGMGM_03205 | -
__Ecoli_panGEMs__LIPATPT: Lipoate-ATP adenylate transferase | ATP(4-) + (R)-lipoic acid -> Lipoyl-AMP + diphosphate(3-) | cytosol | - | LKCBGMGM_04061 | -
__Ecoli_panGEMs__LIPAMPL: Lipoyl-adenylate protein ligase | Lipoyl-AMP -> adenosine 5'-monophosphate(2-) + Lipoate (protein bound) | cytosol | - | LKCBGMGM_04061 | -
__Ecoli_panGEMs__METGLCUR: 1-O-Methyl-Beta-D-glucuronidase | water + 1-O-methyl-Beta-D-glucuronate -> D-glucopyranuronate + methanol | cytosol | - | LKCBGMGM_02128 | -
__Ecoli_panGEMs__FEENTERES: Enterochelin Esterase (Fe containing) | Fe-enterobactin + water -> 2-3-dihydroxybenzoylserine trimer-Fe-III | cytosol | - | LKCBGMGM_03397 | -
__Ecoli_panGEMs__FE3DHBZS3R: Fe(III)-(2,3-dihydroxybenzoylserine)3 reductase via NADPH | 2 2-3-dihydroxybenzoylserine trimer-Fe-III + NADPH(4-) -> 2 2-3-dihydroxybenzoylserine trimer + 2 iron(2+) + 3 hydron + NADP(3-) | cytosol | - | LKCBGMGM_00639 | -
TEO2M: tellurite methyltransferase | (S)-S-adenosyl-L-methionine + tellurite -> S-adenosyl-L-homocysteine zwitterion + methanetelluronate(1-) | cytosol | - | LKCBGMGM_02355 | -
__Ecoli_panGEMs__PAI2I: Phospho-AI-2 isomerase | (2S)-2-hydroxy-3,4-diketopentyl phosphate(2-) -> 3-hydroxy-5-phosphonooxypentane-2,4-dione | cytosol | - | LKCBGMGM_02253 | -
__Ecoli_panGEMs__XYHDL: ?-D-xyloside xylohydrolase | water + Isoprimeverose -> D-glucopyranose + D-xylopyranose | cytosol | - | LKCBGMGM_00050 | -
__Ecoli_panGEMs__PETNT181pp: Phosphoethanolamine transferase (c-C16:1) | (Kdo)2-lipid A(6-) (E. coli) + Phosphatidylethanolamine (dioctadec-11-enoyl, n-C18:1) -> 1,2-di-[(11Z)-octadecenoyl]glycerol + Phosphoethanolamine KDO(2)-lipid (A) | periplasm | - | LKCBGMGM_00171 | -
__Ecoli_panGEMs__ACP1p: Acid phosphatase (FMN) | FMN + water -> hydrogenphosphate + riboflavin | periplasm | - | LKCBGMGM_03631 | -
__Ecoli_panGEMs__2HPTCOAT: 2-hydroxycyclohepta-1,4,6-triene-1-carboxyl-CoA thioesterase | 2-hydroxycyclohepta-1,4,6-triene-1-carboxyl-CoA + water -> 2-hydroxycyclohepta-1,4,6-triene-1-carboxylate + coenzyme A(4-) | cytosol | - | LKCBGMGM_02378 | -
__Ecoli_panGEMs__R08991: cyclic bis(3'->5')diguanylate 3'-guanylylhydrolase | Ecoli_panGEMs__C16463 + water -> pGpG(3-) | cytosol | - | LKCBGMGM_01928 and LKCBGMGM_03149 and LKCBGMGM_01575 and LKCBGMGM_01385 and LKCBGMGM_00192 and LKCBGMGM_04351 and LKCBGMGM_03556 and LKCBGMGM_02740 | -
__Ecoli_panGEMs__R00601: S-adenosyl-L-methionine:tRNA 5-(aminomethyl)-2-thiouridylate N-methyltransferase | Ecoli_panGEMs__C11478 + (S)-S-adenosyl-L-methionine -> Ecoli_panGEMs__C04728 + S-adenosyl-L-homocysteine zwitterion | cytosol | - | LKCBGMGM_01441 | -
__Ecoli_panGEMs__R10002: 6-carboxy-5,6,7,8-tetrahydropterin ammonia-lyase | Ecoli_panGEMs__cph4 -> 7-carboxylato-7-deazaguanine + Ecoli_panGEMs__nh4 | cytosol | - | LKCBGMGM_01028 | -
__Ecoli_panGEMs__R00577: acyl-CoA:L-glutamine N-acyltransferase | Ecoli_panGEMs__acoa + L-glutamine -> Ecoli_panGEMs__C02716 + coenzyme A(4-) | cytosol | - | LKCBGMGM_00959 and LKCBGMGM_02293 | -
__Ecoli_panGEMs__R12635: N4-acetylcytidine amidohydrolase | Ecoli_panGEMs__C22293 + water -> acetate + cytidine | cytosol | - | LKCBGMGM_00893 | -
__Ecoli_panGEMs__R04273: peptidylproline cis-trans-isomerase | Ecoli_panGEMs__C03798 -> Ecoli_panGEMs__C03633 | cytosol | - | LKCBGMGM_00382 and LKCBGMGM_00365 and LKCBGMGM_04658 and LKCBGMGM_04205 and LKCBGMGM_04018 and LKCBGMGM_03490 | -
__Ecoli_panGEMs__CCP: ferrocytochrome-c:hydrogen-peroxide oxidoreductase | 2 Ecoli_panGEMs__focytcc553 + Ecoli_panGEMs__h2o2 -> 2 Ecoli_panGEMs__ficytc + 2 water | cytosol | - | LKCBGMGM_00203 | -
__Ecoli_panGEMs__R11202: [Wnt]-O-(9Z)-hexadec-9-enoyl-L-serine acylhydrolase | Ecoli_panGEMs__C21171 + water -> Ecoli_panGEMs__C08362 + Ecoli_panGEMs__C21172 | cytosol | - | LKCBGMGM_04224 and LKCBGMGM_03298 | -
__Ecoli_panGEMs__R06264: dolichyl beta-D-glucosyl-phosphate:alpha-D-Glc-(1->3)-alpha-D-Glc-(1->3)-alpha-D-Man-(1->2)-alpha-D-Man-(1->2)-alpha-D-Man-(1->3)-[alpha-D-Man-(1->2)-alpha-D-Man-(1->3)-[alpha-D-Man-(1->2)-alpha-D-Man-(1->6)]-alpha-D-Man-(1->6)]-beta-D-Man-(1->4)-beta-D-GlcNAc-(1->4)-alpha-D-GlcNAc-diphosphodolichol alpha-1,2-glucosyltransferase (configuration-retaining) | Ecoli_panGEMs__G10599 + Ecoli_panGEMs__G10618 -> Ecoli_panGEMs__G00008 + Ecoli_panGEMs__G10622 | cytosol | - | LKCBGMGM_03648 | -
__Ecoli_panGEMs__R02030: CDP-diacylglycerol:phosphatidylglycerol diacylglycerolphosphotransferase (CMP-forming) | Ecoli_panGEMs__cdpdag_cho + Ecoli_panGEMs__pglyc_cho -> Ecoli_panGEMs__clpn_cho + cytidine 5'-monophosphate(2-) | cytosol | - | LKCBGMGM_02835 | -
__Ecoli_panGEMs__GGCLUT2: glutathione gamma-glutamyl cyclotransferase (5-oxo-L-proline producing) | glutathionate(1-) -> Ecoli_panGEMs__5oxpro + L-cysteinylglycine zwitterion | cytosol | - | LKCBGMGM_02685 | -
__Ecoli_panGEMs__R05790: 2-O-(alpha-D-mannosyl)-3-phosphoglycerate phosphohydrolase | Ecoli_panGEMs__C11516 + water -> Ecoli_panGEMs__manglyc + hydrogenphosphate | cytosol | - | LKCBGMGM_01782 | -
__Ecoli_panGEMs__FECRMexs: Ferrichrome Fe(III)-loading reaction (spontaneous) | iron(3+) + Ferrichrome minus Fe(III) -> Ferrichrome | extracellular space | - | none (spontaneous) | -
__Ecoli_panGEMs__ARBTNexs: Aerobactin Fe-loading reaction (spontaneous) | aerobactinate(3-) + iron(3+) -> Aerobactin | extracellular space | - | none (spontaneous) | -
__Ecoli_panGEMs__FEOXAMexs: Ferroxamine Fe3-loading reaction (spontaneous) | iron(3+) + Ferroxamine minus Fe(3) -> Generic ferrioxamine-Fe-III | extracellular space | - | none (spontaneous) | -
__Ecoli_panGEMs__FEENTERexs: Enterobactin Fe(III) binding (spontaneous) | enterobactin + iron(3+) -> Fe-enterobactin | extracellular space | - | none (spontaneous) | -
__Ecoli_panGEMs__FE3HOXexs: Fe(III) hydroxamate Fe-loading reaction (spontaneaous) | iron(3+) + Fe(III)hydoxamate, unloaded -> Fe(III)hydroxamate | extracellular space | - | none (spontaneous) | -
__Ecoli_panGEMs__CPGNexs: Coprogen Fe-loading reaction (spontaneaous) | Coprogen unloaded (no Fe(III)) + iron(3+) -> Coprogen | extracellular space | - | none (spontaneous) | -
__Ecoli_panGEMs__FE3DCITexs: Dicitrate Fe(III) binding (spontaneous) | 2 citrate(3-) + iron(3+) -> Fe(III)dicitrate | extracellular space | - | none (spontaneous) | -
__Ecoli_panGEMs__O16AP1pp: O16 antigen polymerase (periplasm) | 2 O16 antigen undecaprenyl diphosphate -> hydron + (O16 antigen)x2 undecaprenyl diphosphate + ditrans,polycis-undecaprenyl diphosphate(3-) | periplasm | - | GAP | -
__Ecoli_panGEMs__O16AP2pp: O16 antigen polymerase (periplasm) | (O16 antigen)x2 undecaprenyl diphosphate + O16 antigen undecaprenyl diphosphate -> hydron + (O16 antigen)x3 undecaprenyl diphosphate + ditrans,polycis-undecaprenyl diphosphate(3-) | periplasm | - | GAP | -
__Ecoli_panGEMs__O16AP3pp: O16 antigen polymerase (periplasm) | (O16 antigen)x3 undecaprenyl diphosphate + O16 antigen undecaprenyl diphosphate -> hydron + (O16 antigen)x4 undecaprenyl diphosphate + ditrans,polycis-undecaprenyl diphosphate(3-) | periplasm | - | GAP | -
__Ecoli_panGEMs__O16A4Lpp: O16 anitgen (x4) ligase (periplasm) | Core oligosaccharide lipid A + (O16 antigen)x4 undecaprenyl diphosphate -> hydron + (O16 antigen)x4 core oligosaccharide lipid A + ditrans,polycis-undecaprenyl diphosphate(3-) | periplasm | - | GAP | -
ACONTa_1: aconitase (half-reaction A, Citrate hydro-lyase) | citrate(3-) <-> cis-aconitate(3-) + water | cytosol | - | LKCBGMGM_03932 or LKCBGMGM_02559 | -
__Ecoli_panGEMs__FEENTERR4: Fe-enterobactin reduction via nadph | 2 Fe-enterobactin + NADPH(4-) -> 2 enterobactin + 2 iron(2+) + hydron + NADP(3-) | cytosol | - | LKCBGMGM_00639 | -
__Ecoli_panGEMs__FE3DCITR5: Ferric-dicitrate reductase via nadph | 2 Fe(III)dicitrate + NADPH(4-) -> 4 citrate(3-) + 2 iron(2+) + hydron + NADP(3-) | cytosol | - | LKCBGMGM_00639 | -